AGORA2 Lachnoclostridium nov ERR2221158: Glycolysis/gluconeogenesis
Organism: Lachnoclostridium nov ERR2221158
32 reactions and 58 genes.
Reactions are grouped by the subsystem they have in other AGORA2 strains.

1. 6-phospho-beta-glucosidase (6PHBG), EC 3.2.1.86
   H2O + Salicin 6-phosphate → 2-(Hydroxymethyl)phenol + D-Glucose 6-phosphate  (cytoplasm)
   Genes: ERR2221158.contigs.RAST.CDS.4916

2. alpha-D-Glucose 6-phosphate ketol-isomerase (G6PI), EC 5.3.1.9
   D-Glucose 6-phosphate ⇌ beta-D-glucose 6-phosphate  (cytoplasm)
   Genes: ERR2221158.contigs.RAST.CDS.4183

3. beta-D-Glucose 6-phosphate ketol-isomerase (G6PI3), EC 5.3.1.9
   beta-D-glucose 6-phosphate ⇌ D-Fructose 6-phosphate  (cytoplasm)
   Genes: ERR2221158.contigs.RAST.CDS.4183

4. Phosphofructokinase (PFK), EC 2.7.1.11
   ATP + D-Fructose 6-phosphate → ADP + D-Fructose 1,6-bisphosphate + H+  (cytoplasm)
   Genes: ERR2221158.contigs.RAST.CDS.1257 or ERR2221158.contigs.RAST.CDS.1450 or ERR2221158.contigs.RAST.CDS.3352 or ERR2221158.contigs.RAST.CDS.572

5. Fructose-Bisphosphate Aldolase (FBA), EC 4.1.2.13
   D-Fructose 1,6-bisphosphate ⇌ Dihydroxyacetone phosphate + Glyceraldehyde 3-phosphate  (cytoplasm)
   Genes: ERR2221158.contigs.RAST.CDS.3213 or ERR2221158.contigs.RAST.CDS.2858 or ERR2221158.contigs.RAST.CDS.740 or ERR2221158.contigs.RAST.CDS.3463 or ERR2221158.contigs.RAST.CDS.4299 or ERR2221158.contigs.RAST.CDS.1851 or ERR2221158.contigs.RAST.CDS.3398 or ERR2221158.contigs.RAST.CDS.467 or ERR2221158.contigs.RAST.CDS.5136 or ERR2221158.contigs.RAST.CDS.2595 or ERR2221158.contigs.RAST.CDS.4025 or ERR2221158.contigs.RAST.CDS.4297 or ERR2221158.contigs.RAST.CDS.933 or ERR2221158.contigs.RAST.CDS.170 or ERR2221158.contigs.RAST.CDS.11

6. Triose-Phosphate Isomerase (TPI), EC 5.3.1.1
   Dihydroxyacetone phosphate ⇌ Glyceraldehyde 3-phosphate  (cytoplasm)
   Genes: ERR2221158.contigs.RAST.CDS.3666

7. Glyceraldehyde-3-Phosphate Dehydrogenase (GAPD), EC 1.2.1.12, 1.2.1.59
   Glyceraldehyde 3-phosphate + NAD+ + phosphate ⇌ 3-Phospho-D-glyceroyl phosphate + H+ + NADH  (cytoplasm)
   Genes: ERR2221158.contigs.RAST.CDS.3664

8. Acylphosphatase (ACYP), EC 3.6.1.7
   3-Phospho-D-glyceroyl phosphate + H2O → 3-Phospho-D-glycerate + H+ + phosphate  (cytoplasm)
   Genes: ERR2221158.contigs.RAST.CDS.1623

9. Phosphoglycerate Kinase (PGK), EC 2.7.2.3
   3-Phospho-D-glycerate + ATP ⇌ 3-Phospho-D-glyceroyl phosphate + ADP  (cytoplasm)
   Genes: ERR2221158.contigs.RAST.CDS.3665

10. Phosphoglycerate Mutase (PGM), EC 5.4.2.1, 5.4.2.11, 5.4.2.12
   D-Glycerate 2-phosphate ⇌ 3-Phospho-D-glycerate  (cytoplasm)
   Genes: ERR2221158.contigs.RAST.CDS.3668

11. Fructose-Bisphosphatase (FBP), EC 3.1.3.11
   D-Fructose 1,6-bisphosphate + H2O → D-Fructose 6-phosphate + phosphate  (cytoplasm)
   Genes: ERR2221158.contigs.RAST.CDS.4730

12. Glucose-6-Phosphate Isomerase (PGI), EC 5.3.1.9
   D-Glucose 6-phosphate ⇌ D-Fructose 6-phosphate  (cytoplasm)
   Genes: ERR2221158.contigs.RAST.CDS.4183

13. phosphoglucomutase (PGMT2), EC 5.4.2.2
   beta D-Glucose 1-phosphate ⇌ beta-D-glucose 6-phosphate  (cytoplasm)
   Genes: ERR2221158.contigs.RAST.CDS.2861

14. Salicin 6 phosphate glucohydrolase (6PHBG2), EC 3.2.1.86
   H2O + Salicin 6-phosphate → 2-(Hydroxymethyl)phenol + beta-D-glucose 6-phosphate  (cytoplasm)
   Genes: ERR2221158.contigs.RAST.CDS.4916

15. Arbutin 6-phosphate glucohydrolase (AB6PGH), EC 3.2.1.86
   Arbutin 6-phosphate + H2O → D-Glucose 6-phosphate + Hydroquinone  (cytoplasm)
   Genes: ERR2221158.contigs.RAST.CDS.4916

16. Arbutin 6-phosphate glucohydrolase (AB6PGH2), EC 3.2.1.86
   Arbutin 6-phosphate + H2O → beta-D-glucose 6-phosphate + Hydroquinone  (cytoplasm)
   Genes: ERR2221158.contigs.RAST.CDS.4916

17. alcohol dehydrogenase (ethanol) (ALCD2x), EC 1.1.1.1, 1.1.1.71
   Ethanol + NAD+ ⇌ Acetaldehyde + H+ + NADH  (cytoplasm)
   Genes: ERR2221158.contigs.RAST.CDS.2604 or ERR2221158.contigs.RAST.CDS.826 or ERR2221158.contigs.RAST.CDS.484 or ERR2221158.contigs.RAST.CDS.3325 or ERR2221158.contigs.RAST.CDS.2594 or ERR2221158.contigs.RAST.CDS.516 or ERR2221158.contigs.RAST.CDS.3403 or ERR2221158.contigs.RAST.CDS.366 or ERR2221158.contigs.RAST.CDS.4123 or ERR2221158.contigs.RAST.CDS.481

18. Aldehyde Dehydrogenase (Acetaldehyde, NAD) (ALDD2x), EC 1.2.1.3, 1.2.1.5
   Acetaldehyde + H2O + NAD+ → Acetate + 2 H+ + NADH  (cytoplasm)
   Genes: ERR2221158.contigs.RAST.CDS.4786

19. aldehyde dehydrogenase D glyceraldehyde NAD (ALDD8x)
   D-Glyceraldehyde + H2O + NAD+ → D-glycerate + 2 H+ + NADH  (cytoplasm)
   Genes: ERR2221158.contigs.RAST.CDS.4786

20. 6-phospho-beta-glucosidase (BGLA1), EC 3.2.1.86
   6-Phospho-beta-D-glucosyl-(1,4)-D-glucose + H2O → D-Glucose 6-phosphate + D-glucose  (cytoplasm)
   Genes: ERR2221158.contigs.RAST.CDS.4916

21. aldose 1-epimerase (glucose), reversible (GALM1r), EC 5.1.3.3
   beta D-glucose ⇌ D-glucose  (cytoplasm)
   Genes: ERR2221158.contigs.RAST.CDS.2400

22. Hexokinase (D-Glucose:ATP) (HEX1), EC 2.7.1.1, 2.7.1.2
   ATP + D-glucose → ADP + D-Glucose 6-phosphate + H+  (cytoplasm)
   Genes: ERR2221158.contigs.RAST.CDS.3631 or ERR2221158.contigs.RAST.CDS.4741

23. Enolase (ENO), EC 4.2.1.11
   D-Glycerate 2-phosphate ⇌ H2O + Phosphoenolpyruvate  (cytoplasm)
   Genes: ERR2221158.contigs.RAST.CDS.201 or ERR2221158.contigs.RAST.CDS.2487

24. Pyruvate Kinase (PYK), EC 2.7.1.40
   ADP + H+ + Phosphoenolpyruvate → ATP + Pyruvate  (cytoplasm)
   Genes: ERR2221158.contigs.RAST.CDS.3675 or ERR2221158.contigs.RAST.CDS.2016

25. L-Lactate Dehydrogenase (LDH_L), EC 1.1.1.27
   L-lactate + NAD+ ⇌ H+ + NADH + Pyruvate  (cytoplasm)
   Genes: ERR2221158.contigs.RAST.CDS.1093 or ERR2221158.contigs.RAST.CDS.3864

26. Pyruvate,phosphate dikinase. (PPDK), EC 2.7.9.1
   ATP + phosphate + Pyruvate → AMP + H+ + Phosphoenolpyruvate + Diphosphate  (cytoplasm)
   Genes: ERR2221158.contigs.RAST.CDS.3170

27. phosphoenolpyruvate synthase (PPS), EC 2.7.9.2
   ATP + H2O + Pyruvate → AMP + 2 H+ + Phosphoenolpyruvate + phosphate  (cytoplasm)
   Genes: ERR2221158.contigs.RAST.CDS.1926 or ERR2221158.contigs.RAST.CDS.3361

28. fructose-1-phosphate kinase (FRUK), EC 2.7.1.56
   ATP + D-Fructose 1-phosphate → ADP + D-Fructose 1,6-bisphosphate + H+  (cytoplasm)
   Genes: unknown gene and (ERR2221158.contigs.RAST.CDS.1556 or ERR2221158.contigs.RAST.CDS.3375)

29. glucose-1-phosphate adenylyltransferase (GLGC), EC 2.7.7.27
   ATP + D-Glucose 1-phosphate + H+ → ADP alpha-D-glucoside(2-) + Diphosphate  (cytoplasm)
   Genes: ERR2221158.contigs.RAST.CDS.1452 and (ERR2221158.contigs.RAST.CDS.1974 or ERR2221158.contigs.RAST.CDS.1973 or ERR2221158.contigs.RAST.CDS.1451)

30. ATPD-glucose 6-phosphotransferase (HEXb), EC 2.7.1.1
   ATP + beta D-glucose → ADP + beta-D-glucose 6-phosphate + H+  (cytoplasm)
   Genes: ERR2221158.contigs.RAST.CDS.3631 or ERR2221158.contigs.RAST.CDS.4741

31. pyruvate dehydrogenase (dihydrolipoamide dehydrogenase) (PDHc), EC 1.8.1.4
   dihydrolipoamide + NAD+ → H+ + lipoamide + NADH  (cytoplasm)
   Genes: ERR2221158.contigs.RAST.CDS.12

32. Phosphofructokinase (PFK_2), EC 2.7.1.11
   ATP + D-Tagatose 6-phosphate → ADP + H+ + D-Tagatose 1,6-biphosphate  (cytoplasm)
   Genes: (unknown gene and (ERR2221158.contigs.RAST.CDS.3375 or ERR2221158.contigs.RAST.CDS.1556)) or ERR2221158.contigs.RAST.CDS.1257 or ERR2221158.contigs.RAST.CDS.1450 or ERR2221158.contigs.RAST.CDS.572 or ERR2221158.contigs.RAST.CDS.3352

Genes: ERR2221158.contigs.RAST.CDS.4916, ERR2221158.contigs.RAST.CDS.1623, ERR2221158.contigs.RAST.CDS.2604, ERR2221158.contigs.RAST.CDS.826, ERR2221158.contigs.RAST.CDS.484, ERR2221158.contigs.RAST.CDS.3325, ERR2221158.contigs.RAST.CDS.2594, ERR2221158.contigs.RAST.CDS.516, ERR2221158.contigs.RAST.CDS.3403, ERR2221158.contigs.RAST.CDS.366, ERR2221158.contigs.RAST.CDS.4123, ERR2221158.contigs.RAST.CDS.481, ERR2221158.contigs.RAST.CDS.4786, ERR2221158.contigs.RAST.CDS.201, ERR2221158.contigs.RAST.CDS.2487, ERR2221158.contigs.RAST.CDS.3213, ERR2221158.contigs.RAST.CDS.2858, ERR2221158.contigs.RAST.CDS.740, ERR2221158.contigs.RAST.CDS.3463, ERR2221158.contigs.RAST.CDS.4299, ERR2221158.contigs.RAST.CDS.1851, ERR2221158.contigs.RAST.CDS.3398, ERR2221158.contigs.RAST.CDS.467, ERR2221158.contigs.RAST.CDS.5136, ERR2221158.contigs.RAST.CDS.2595, ERR2221158.contigs.RAST.CDS.4025, ERR2221158.contigs.RAST.CDS.4297, ERR2221158.contigs.RAST.CDS.933, ERR2221158.contigs.RAST.CDS.170, ERR2221158.contigs.RAST.CDS.11, ERR2221158.contigs.RAST.CDS.4730, ERR2221158.contigs.RAST.CDS.1556, ERR2221158.contigs.RAST.CDS.3375, ERR2221158.contigs.RAST.CDS.4183, ERR2221158.contigs.RAST.CDS.2400, ERR2221158.contigs.RAST.CDS.3664, ERR2221158.contigs.RAST.CDS.1452, ERR2221158.contigs.RAST.CDS.1974, ERR2221158.contigs.RAST.CDS.1973, ERR2221158.contigs.RAST.CDS.1451, ERR2221158.contigs.RAST.CDS.3631, ERR2221158.contigs.RAST.CDS.4741, ERR2221158.contigs.RAST.CDS.1093, ERR2221158.contigs.RAST.CDS.3864, ERR2221158.contigs.RAST.CDS.12, ERR2221158.contigs.RAST.CDS.1257, ERR2221158.contigs.RAST.CDS.1450, ERR2221158.contigs.RAST.CDS.3352, ERR2221158.contigs.RAST.CDS.572, ERR2221158.contigs.RAST.CDS.3665, ERR2221158.contigs.RAST.CDS.3668, ERR2221158.contigs.RAST.CDS.2861, ERR2221158.contigs.RAST.CDS.3170, ERR2221158.contigs.RAST.CDS.1926, ERR2221158.contigs.RAST.CDS.3361, ERR2221158.contigs.RAST.CDS.3675, ERR2221158.contigs.RAST.CDS.2016, ERR2221158.contigs.RAST.CDS.3666